SRR9275018.asm1 (Gibbons-Lab/2021_microbiome_course_data): Carbohydrate Metabolism
Organism: an organism or community that the file does not name
3 reactions and 1 gene.
The model file names no subsystems; reactions are grouped by the subsystem or pathway that their identifiers have in BiGG, VMH, KEGG or MetaCyc, so a group may be only a fragment of its pathway.

reaction | equation | compartment | EC | gene rule | PMID
Alpha-D-Glucose 1-epimerase | D-Glucose <-> Beta-D-Glucose | cytosol | - | - | -
ATP D-glucose 6-phosphotransferase | ATP + Beta-D-Glucose -> ADP + Beta D glucose 6 phosphate + H+ | cytosol | - | k141_51_42 | -
Hexokinase (D-glucose:ATP) | ATP + D-Glucose -> ADP + D-Glucose 6-phosphate + H+ | cytosol | - | k141_51_42 | -